Aliivibrio_sp_A17_bc61_testmultiplegenomes (TheMEMOLab/SalmonMicrobialGenomeAtlas_SMGA): Exchange/demand reaction
Organism: an organism or community that the file does not name
107 reactions and 104 genes.

1. Demand for ATP, Cytosolic
   ATP + H2O → ADP + H+ + phosphate  (cytosol)

2. DNA replication
   → DNA replication  (cytosol)
   Genes: (Aliivibrio_sp._A17_bc61__testmultiplegenomes.RAST.CDS.3249 or Aliivibrio_sp._A17_bc61__testmultiplegenomes.RAST.CDS.1711) or (Aliivibrio_sp._A17_bc61__testmultiplegenomes.RAST.CDS.894 and (Aliivibrio_sp._A17_bc61__testmultiplegenomes.RAST.CDS.1724 or Aliivibrio_sp._A17_bc61__testmultiplegenomes.RAST.CDS.1723) and Aliivibrio_sp._A17_bc61__testmultiplegenomes.RAST.CDS.2328 and Aliivibrio_sp._A17_bc61__testmultiplegenomes.RAST.CDS.2686 and Aliivibrio_sp._A17_bc61__testmultiplegenomes.RAST.CDS.1439 and Aliivibrio_sp._A17_bc61__testmultiplegenomes.RAST.CDS.2329 and Aliivibrio_sp._A17_bc61__testmultiplegenomes.RAST.CDS.2331 and Aliivibrio_sp._A17_bc61__testmultiplegenomes.RAST.CDS.730 and Aliivibrio_sp._A17_bc61__testmultiplegenomes.RAST.CDS.403 and Aliivibrio_sp._A17_bc61__testmultiplegenomes.RAST.CDS.1497 and Aliivibrio_sp._A17_bc61__testmultiplegenomes.RAST.CDS.2028) or Aliivibrio_sp._A17_bc61__testmultiplegenomes.RAST.CDS.1382 or Aliivibrio_sp._A17_bc61__testmultiplegenomes.RAST.CDS.122 or Aliivibrio_sp._A17_bc61__testmultiplegenomes.RAST.CDS.19 or Aliivibrio_sp._A17_bc61__testmultiplegenomes.RAST.CDS.2005

3. Protein biosynthesis
   → Protein biosynthesis  (cytosol)
   Genes: (Aliivibrio_sp._A17_bc61__testmultiplegenomes.RAST.CDS.2584 and Aliivibrio_sp._A17_bc61__testmultiplegenomes.RAST.CDS.2335 and Aliivibrio_sp._A17_bc61__testmultiplegenomes.RAST.CDS.2334 and Aliivibrio_sp._A17_bc61__testmultiplegenomes.RAST.CDS.2570 and Aliivibrio_sp._A17_bc61__testmultiplegenomes.RAST.CDS.2585 and Aliivibrio_sp._A17_bc61__testmultiplegenomes.RAST.CDS.18 and Aliivibrio_sp._A17_bc61__testmultiplegenomes.RAST.CDS.2557 and Aliivibrio_sp._A17_bc61__testmultiplegenomes.RAST.CDS.60 and Aliivibrio_sp._A17_bc61__testmultiplegenomes.RAST.CDS.2567 and Aliivibrio_sp._A17_bc61__testmultiplegenomes.RAST.CDS.1739 and Aliivibrio_sp._A17_bc61__testmultiplegenomes.RAST.CDS.2580 and Aliivibrio_sp._A17_bc61__testmultiplegenomes.RAST.CDS.901 and Aliivibrio_sp._A17_bc61__testmultiplegenomes.RAST.CDS.180 and Aliivibrio_sp._A17_bc61__testmultiplegenomes.RAST.CDS.255 and Aliivibrio_sp._A17_bc61__testmultiplegenomes.RAST.CDS.163 and Aliivibrio_sp._A17_bc61__testmultiplegenomes.RAST.CDS.2573 and Aliivibrio_sp._A17_bc61__testmultiplegenomes.RAST.CDS.2170 and Aliivibrio_sp._A17_bc61__testmultiplegenomes.RAST.CDS.491 and Aliivibrio_sp._A17_bc61__testmultiplegenomes.RAST.CDS.2041 and Aliivibrio_sp._A17_bc61__testmultiplegenomes.RAST.CDS.849 and Aliivibrio_sp._A17_bc61__testmultiplegenomes.RAST.CDS.2564 and Aliivibrio_sp._A17_bc61__testmultiplegenomes.RAST.CDS.2578 and Aliivibrio_sp._A17_bc61__testmultiplegenomes.RAST.CDS.2563 and Aliivibrio_sp._A17_bc61__testmultiplegenomes.RAST.CDS.1488 and Aliivibrio_sp._A17_bc61__testmultiplegenomes.RAST.CDS.919 and Aliivibrio_sp._A17_bc61__testmultiplegenomes.RAST.CDS.2565 and Aliivibrio_sp._A17_bc61__testmultiplegenomes.RAST.CDS.2065 and Aliivibrio_sp._A17_bc61__testmultiplegenomes.RAST.CDS.2604 and Aliivibrio_sp._A17_bc61__testmultiplegenomes.RAST.CDS.2579 and Aliivibrio_sp._A17_bc61__testmultiplegenomes.RAST.CDS.2003 and Aliivibrio_sp._A17_bc61__testmultiplegenomes.RAST.CDS.2603 and Aliivibrio_sp._A17_bc61__testmultiplegenomes.RAST.CDS.2576 and Aliivibrio_sp._A17_bc61__testmultiplegenomes.RAST.CDS.1349 and Aliivibrio_sp._A17_bc61__testmultiplegenomes.RAST.CDS.1974 and Aliivibrio_sp._A17_bc61__testmultiplegenomes.RAST.CDS.405 and Aliivibrio_sp._A17_bc61__testmultiplegenomes.RAST.CDS.2581 and Aliivibrio_sp._A17_bc61__testmultiplegenomes.RAST.CDS.2171 and Aliivibrio_sp._A17_bc61__testmultiplegenomes.RAST.CDS.2572 and Aliivibrio_sp._A17_bc61__testmultiplegenomes.RAST.CDS.2066 and Aliivibrio_sp._A17_bc61__testmultiplegenomes.RAST.CDS.2586 and Aliivibrio_sp._A17_bc61__testmultiplegenomes.RAST.CDS.2571 and Aliivibrio_sp._A17_bc61__testmultiplegenomes.RAST.CDS.1507 and Aliivibrio_sp._A17_bc61__testmultiplegenomes.RAST.CDS.1517 and Aliivibrio_sp._A17_bc61__testmultiplegenomes.RAST.CDS.580 and Aliivibrio_sp._A17_bc61__testmultiplegenomes.RAST.CDS.92 and Aliivibrio_sp._A17_bc61__testmultiplegenomes.RAST.CDS.2577 and Aliivibrio_sp._A17_bc61__testmultiplegenomes.RAST.CDS.624 and Aliivibrio_sp._A17_bc61__testmultiplegenomes.RAST.CDS.1660 and (Aliivibrio_sp._A17_bc61__testmultiplegenomes.RAST.CDS.2583 or Aliivibrio_sp._A17_bc61__testmultiplegenomes.RAST.CDS.316) and (Aliivibrio_sp._A17_bc61__testmultiplegenomes.RAST.CDS.315 or Aliivibrio_sp._A17_bc61__testmultiplegenomes.RAST.CDS.2027) and Aliivibrio_sp._A17_bc61__testmultiplegenomes.RAST.CDS.177 and Aliivibrio_sp._A17_bc61__testmultiplegenomes.RAST.CDS.2558 and Aliivibrio_sp._A17_bc61__testmultiplegenomes.RAST.CDS.2450 and Aliivibrio_sp._A17_bc61__testmultiplegenomes.RAST.CDS.2286 and Aliivibrio_sp._A17_bc61__testmultiplegenomes.RAST.CDS.2562 and Aliivibrio_sp._A17_bc61__testmultiplegenomes.RAST.CDS.2449 and Aliivibrio_sp._A17_bc61__testmultiplegenomes.RAST.CDS.920 and Aliivibrio_sp._A17_bc61__testmultiplegenomes.RAST.CDS.903 and Aliivibrio_sp._A17_bc61__testmultiplegenomes.RAST.CDS.2323 and Aliivibrio_sp._A17_bc61__testmultiplegenomes.RAST.CDS.904 and Aliivibrio_sp._A17_bc61__testmultiplegenomes.RAST.CDS.88 and Aliivibrio_sp._A17_bc61__testmultiplegenomes.RAST.CDS.2569 and Aliivibrio_sp._A17_bc61__testmultiplegenomes.RAST.CDS.2574 and Aliivibrio_sp._A17_bc61__testmultiplegenomes.RAST.CDS.2575 and Aliivibrio_sp._A17_bc61__testmultiplegenomes.RAST.CDS.113 and Aliivibrio_sp._A17_bc61__testmultiplegenomes.RAST.CDS.2566 and Aliivibrio_sp._A17_bc61__testmultiplegenomes.RAST.CDS.2561 and Aliivibrio_sp._A17_bc61__testmultiplegenomes.RAST.CDS.2568 and Aliivibrio_sp._A17_bc61__testmultiplegenomes.RAST.CDS.2068 and Aliivibrio_sp._A17_bc61__testmultiplegenomes.RAST.CDS.2588 and Aliivibrio_sp._A17_bc61__testmultiplegenomes.RAST.CDS.1975) or (Aliivibrio_sp._A17_bc61__testmultiplegenomes.RAST.CDS.1720 or Aliivibrio_sp._A17_bc61__testmultiplegenomes.RAST.CDS.1721) or Aliivibrio_sp._A17_bc61__testmultiplegenomes.RAST.CDS.516 or Aliivibrio_sp._A17_bc61__testmultiplegenomes.RAST.CDS.2172 or Aliivibrio_sp._A17_bc61__testmultiplegenomes.RAST.CDS.2169

4. RNA transcription
   → RNA transcription  (cytosol)
   Genes: (Aliivibrio_sp._A17_bc61__testmultiplegenomes.RAST.CDS.2167 or Aliivibrio_sp._A17_bc61__testmultiplegenomes.RAST.CDS.2168) and Aliivibrio_sp._A17_bc61__testmultiplegenomes.RAST.CDS.109 and Aliivibrio_sp._A17_bc61__testmultiplegenomes.RAST.CDS.2322 and Aliivibrio_sp._A17_bc61__testmultiplegenomes.RAST.CDS.1456 and Aliivibrio_sp._A17_bc61__testmultiplegenomes.RAST.CDS.2006 and Aliivibrio_sp._A17_bc61__testmultiplegenomes.RAST.CDS.1840 and Aliivibrio_sp._A17_bc61__testmultiplegenomes.RAST.CDS.2587 and (Aliivibrio_sp._A17_bc61__testmultiplegenomes.RAST.CDS.2167 or Aliivibrio_sp._A17_bc61__testmultiplegenomes.RAST.CDS.2168)

Boundary reactions, cytosol, leaves the system: 5-deoxyribose; Hydroquinone; KDO(2)-lipid IV(A) with laurate.

Boundary reactions, cytosol, both ways: 4,5-dihydroxy-2,3-pentanedione; Produced biomass.

Boundary reactions, extracellular space, both ways: 1,5-Diaminopentane; Acetate; Acetaldehyde; N-acetyl-D-glucosamine; Adenosylcobalamin; D-alanine; L-alanine; D-Alanyl-D-alanine; Arbutin; L-arginine; L-aspartate; Biotin; calcium(2+); Cob(I)alamin; Cadmium; L-cysteinylglycine; Choline; N,N-diacetylchitobiose; Chloride; Carbon dioxide; Co2+; cytosine; Cu2+; Deoxycytidine; Ethanol; Fe2+; Fe3+; Formate; D-Fructose; Fumarate; galactitol; D-Glucosamine; glycolaldehyde; D-glucose; L-glutamate; glycine betaine; Glycerol; Glycerol 3-phosphate; Gly-Cys; proton; Water; Hexadecanoate (n-C16:0); Hg2+; L-histidine; Hypoxanthine; L-isoleucine; potassium; D-lactate; L-leucine; L-lysine; L-malate; Maltose; Maltohexaose; maltotriose; D-Mannose; D-Methionine; L-methionine; L-methionine-R-sulfoxide; L-Methionine Sulfoxide; magnesium; Mn2+; D-Mannitol; Sodium; Nicotinate; Ammonium; nickel; O2; octadecanoate (n-C18:0); Ornithine; oxalate(2-); Lead; L-phenylalanine; Protoheme; hydrogenphosphate; (R)-Pantothenate; Diphosphate; Phenylpropanoate; L-proline; Putrescine; D-ribose; Riboflavin; Salicin; D-glucitol; L-serine; Siroheme; sulfate; Spermidine; Succinate; Sucrose; Thiamin; Trehalose; L-tryptophan; tetradecanoate (n-C14:0); L-tyrosine; uracil; L-valine; Xanthine; Zinc.

Genes: Aliivibrio_sp._A17_bc61__testmultiplegenomes.RAST.CDS.3249, Aliivibrio_sp._A17_bc61__testmultiplegenomes.RAST.CDS.1711, Aliivibrio_sp._A17_bc61__testmultiplegenomes.RAST.CDS.894, Aliivibrio_sp._A17_bc61__testmultiplegenomes.RAST.CDS.1724, Aliivibrio_sp._A17_bc61__testmultiplegenomes.RAST.CDS.1723, Aliivibrio_sp._A17_bc61__testmultiplegenomes.RAST.CDS.2328, Aliivibrio_sp._A17_bc61__testmultiplegenomes.RAST.CDS.2686, Aliivibrio_sp._A17_bc61__testmultiplegenomes.RAST.CDS.1439, Aliivibrio_sp._A17_bc61__testmultiplegenomes.RAST.CDS.2329, Aliivibrio_sp._A17_bc61__testmultiplegenomes.RAST.CDS.2331, Aliivibrio_sp._A17_bc61__testmultiplegenomes.RAST.CDS.730, Aliivibrio_sp._A17_bc61__testmultiplegenomes.RAST.CDS.403, Aliivibrio_sp._A17_bc61__testmultiplegenomes.RAST.CDS.1497, Aliivibrio_sp._A17_bc61__testmultiplegenomes.RAST.CDS.2028, Aliivibrio_sp._A17_bc61__testmultiplegenomes.RAST.CDS.1382, Aliivibrio_sp._A17_bc61__testmultiplegenomes.RAST.CDS.122, Aliivibrio_sp._A17_bc61__testmultiplegenomes.RAST.CDS.19, Aliivibrio_sp._A17_bc61__testmultiplegenomes.RAST.CDS.2005, Aliivibrio_sp._A17_bc61__testmultiplegenomes.RAST.CDS.2584, Aliivibrio_sp._A17_bc61__testmultiplegenomes.RAST.CDS.2335, Aliivibrio_sp._A17_bc61__testmultiplegenomes.RAST.CDS.2334, Aliivibrio_sp._A17_bc61__testmultiplegenomes.RAST.CDS.2570, Aliivibrio_sp._A17_bc61__testmultiplegenomes.RAST.CDS.2585, Aliivibrio_sp._A17_bc61__testmultiplegenomes.RAST.CDS.18, Aliivibrio_sp._A17_bc61__testmultiplegenomes.RAST.CDS.2557, Aliivibrio_sp._A17_bc61__testmultiplegenomes.RAST.CDS.60, Aliivibrio_sp._A17_bc61__testmultiplegenomes.RAST.CDS.2567, Aliivibrio_sp._A17_bc61__testmultiplegenomes.RAST.CDS.1739, Aliivibrio_sp._A17_bc61__testmultiplegenomes.RAST.CDS.2580, Aliivibrio_sp._A17_bc61__testmultiplegenomes.RAST.CDS.901, Aliivibrio_sp._A17_bc61__testmultiplegenomes.RAST.CDS.180, Aliivibrio_sp._A17_bc61__testmultiplegenomes.RAST.CDS.255, Aliivibrio_sp._A17_bc61__testmultiplegenomes.RAST.CDS.163, Aliivibrio_sp._A17_bc61__testmultiplegenomes.RAST.CDS.2573, Aliivibrio_sp._A17_bc61__testmultiplegenomes.RAST.CDS.2170, Aliivibrio_sp._A17_bc61__testmultiplegenomes.RAST.CDS.491, Aliivibrio_sp._A17_bc61__testmultiplegenomes.RAST.CDS.2041, Aliivibrio_sp._A17_bc61__testmultiplegenomes.RAST.CDS.849, Aliivibrio_sp._A17_bc61__testmultiplegenomes.RAST.CDS.2564, Aliivibrio_sp._A17_bc61__testmultiplegenomes.RAST.CDS.2578, Aliivibrio_sp._A17_bc61__testmultiplegenomes.RAST.CDS.2563, Aliivibrio_sp._A17_bc61__testmultiplegenomes.RAST.CDS.1488, Aliivibrio_sp._A17_bc61__testmultiplegenomes.RAST.CDS.919, Aliivibrio_sp._A17_bc61__testmultiplegenomes.RAST.CDS.2565, Aliivibrio_sp._A17_bc61__testmultiplegenomes.RAST.CDS.2065, Aliivibrio_sp._A17_bc61__testmultiplegenomes.RAST.CDS.2604, Aliivibrio_sp._A17_bc61__testmultiplegenomes.RAST.CDS.2579, Aliivibrio_sp._A17_bc61__testmultiplegenomes.RAST.CDS.2003, Aliivibrio_sp._A17_bc61__testmultiplegenomes.RAST.CDS.2603, Aliivibrio_sp._A17_bc61__testmultiplegenomes.RAST.CDS.2576, Aliivibrio_sp._A17_bc61__testmultiplegenomes.RAST.CDS.1349, Aliivibrio_sp._A17_bc61__testmultiplegenomes.RAST.CDS.1974, Aliivibrio_sp._A17_bc61__testmultiplegenomes.RAST.CDS.405, Aliivibrio_sp._A17_bc61__testmultiplegenomes.RAST.CDS.2581, Aliivibrio_sp._A17_bc61__testmultiplegenomes.RAST.CDS.2171, Aliivibrio_sp._A17_bc61__testmultiplegenomes.RAST.CDS.2572, Aliivibrio_sp._A17_bc61__testmultiplegenomes.RAST.CDS.2066, Aliivibrio_sp._A17_bc61__testmultiplegenomes.RAST.CDS.2586, Aliivibrio_sp._A17_bc61__testmultiplegenomes.RAST.CDS.2571, Aliivibrio_sp._A17_bc61__testmultiplegenomes.RAST.CDS.1507, Aliivibrio_sp._A17_bc61__testmultiplegenomes.RAST.CDS.1517, Aliivibrio_sp._A17_bc61__testmultiplegenomes.RAST.CDS.580, Aliivibrio_sp._A17_bc61__testmultiplegenomes.RAST.CDS.92, Aliivibrio_sp._A17_bc61__testmultiplegenomes.RAST.CDS.2577, Aliivibrio_sp._A17_bc61__testmultiplegenomes.RAST.CDS.624, Aliivibrio_sp._A17_bc61__testmultiplegenomes.RAST.CDS.1660, Aliivibrio_sp._A17_bc61__testmultiplegenomes.RAST.CDS.2583, Aliivibrio_sp._A17_bc61__testmultiplegenomes.RAST.CDS.316, Aliivibrio_sp._A17_bc61__testmultiplegenomes.RAST.CDS.315, Aliivibrio_sp._A17_bc61__testmultiplegenomes.RAST.CDS.2027, Aliivibrio_sp._A17_bc61__testmultiplegenomes.RAST.CDS.177, Aliivibrio_sp._A17_bc61__testmultiplegenomes.RAST.CDS.2558, Aliivibrio_sp._A17_bc61__testmultiplegenomes.RAST.CDS.2450, Aliivibrio_sp._A17_bc61__testmultiplegenomes.RAST.CDS.2286, Aliivibrio_sp._A17_bc61__testmultiplegenomes.RAST.CDS.2562, Aliivibrio_sp._A17_bc61__testmultiplegenomes.RAST.CDS.2449, Aliivibrio_sp._A17_bc61__testmultiplegenomes.RAST.CDS.920, Aliivibrio_sp._A17_bc61__testmultiplegenomes.RAST.CDS.903, Aliivibrio_sp._A17_bc61__testmultiplegenomes.RAST.CDS.2323, Aliivibrio_sp._A17_bc61__testmultiplegenomes.RAST.CDS.904, Aliivibrio_sp._A17_bc61__testmultiplegenomes.RAST.CDS.88, Aliivibrio_sp._A17_bc61__testmultiplegenomes.RAST.CDS.2569, Aliivibrio_sp._A17_bc61__testmultiplegenomes.RAST.CDS.2574, Aliivibrio_sp._A17_bc61__testmultiplegenomes.RAST.CDS.2575, Aliivibrio_sp._A17_bc61__testmultiplegenomes.RAST.CDS.113, Aliivibrio_sp._A17_bc61__testmultiplegenomes.RAST.CDS.2566, Aliivibrio_sp._A17_bc61__testmultiplegenomes.RAST.CDS.2561, Aliivibrio_sp._A17_bc61__testmultiplegenomes.RAST.CDS.2568, Aliivibrio_sp._A17_bc61__testmultiplegenomes.RAST.CDS.2068, Aliivibrio_sp._A17_bc61__testmultiplegenomes.RAST.CDS.2588, Aliivibrio_sp._A17_bc61__testmultiplegenomes.RAST.CDS.1975, Aliivibrio_sp._A17_bc61__testmultiplegenomes.RAST.CDS.1720, Aliivibrio_sp._A17_bc61__testmultiplegenomes.RAST.CDS.1721, Aliivibrio_sp._A17_bc61__testmultiplegenomes.RAST.CDS.516, Aliivibrio_sp._A17_bc61__testmultiplegenomes.RAST.CDS.2172, Aliivibrio_sp._A17_bc61__testmultiplegenomes.RAST.CDS.2169, Aliivibrio_sp._A17_bc61__testmultiplegenomes.RAST.CDS.2167, Aliivibrio_sp._A17_bc61__testmultiplegenomes.RAST.CDS.2168, Aliivibrio_sp._A17_bc61__testmultiplegenomes.RAST.CDS.109, Aliivibrio_sp._A17_bc61__testmultiplegenomes.RAST.CDS.2322, Aliivibrio_sp._A17_bc61__testmultiplegenomes.RAST.CDS.1456, Aliivibrio_sp._A17_bc61__testmultiplegenomes.RAST.CDS.2006, Aliivibrio_sp._A17_bc61__testmultiplegenomes.RAST.CDS.1840, Aliivibrio_sp._A17_bc61__testmultiplegenomes.RAST.CDS.2587